One subsystem of SRR9206189.asm1 (Gibbons-Lab/2021_microbiome_course_data), a genome-scale metabolic model of an organism or community that the file does not name: 6 reactions and 1 gene.
The model file names no subsystems; reactions are grouped by the subsystem or pathway that their identifiers have in BiGG, VMH, KEGG or MetaCyc, so a group may be only a fragment of its pathway.

reaction | equation | compartment | EC | gene rule | PMID
Betaine-aldehyde dehydrogenase | Betaine aldehyde + H2O + NADP+ → Glycine betaine + 2 H+ + NADPH | cytosol | 1.2.1.8 | - | -
CHOLINE-SULFATASE-RXN | Choline sulfate + H2O → Choline + H+ + Sulfate | cytosol | 3.1.6.6 | k141_30_91 | -
Carnitine 3 dehydrogenase | L-Carnitine + NAD+ → 3 dehydrocarnitine + H+ + NADH | cytosol | - | - | -
3 oxoacid CoA transferase  Succinyl CoA dehydrocarnitine | 3 dehydrocarnitine + Succinyl-CoA → 3 dehydrocarnitine coenzyme A + Succinate | cytosol | - | - | -
Glycine betaine CoA C acetyltransferase | CoA + 3 dehydrocarnitine coenzyme A ⇌ Acetyl-CoA + Glycine betaine coenzyme A | cytosol | - | - | -
Glycine betaine CoA thioesterase | Glycine betaine coenzyme A + H2O → CoA + Glycine betaine + H+ | cytosol | - | - | -

Subsystem: Alternate Carbon and Nitrogen source, Amines and Polyamines Metabolism